One subsystem of SRR9206397.asm1 (Gibbons-Lab/2021_microbiome_course_data), a genome-scale metabolic model of an organism or community that the file does not name: 3 reactions and 1 gene.
The model file names no subsystems; reactions are grouped by the subsystem or pathway that their identifiers have in BiGG, VMH, KEGG or MetaCyc, so a group may be only a fragment of its pathway.

1. Mannase
   H2O + Mannotetraose -> D-Mannose + Mannotriose (beta-1,4)  (cytosol)
   Genes: k141_36_5

2. Mannase
   H2O + Mannotriose (beta-1,4) -> D-Mannose + Mannobiose (beta-1,4)  (cytosol)
   Genes: k141_36_5

3. Mannase
   H2O + Mannobiose (beta-1,4) -> 2 D-Mannose  (cytosol)
   Genes: k141_36_5

Subsystem: Mannan Metabolism